Parabacteroides_goldsteinii_strain_BFG_241 (FreilichLab/Supplementary_methanogenesis): Amino sugar and nucleotide sugar metabolism
Organism: Parabacteroides goldsteinii
20 reactions and 23 genes.
The model file names no subsystems; reactions are grouped by the subsystem or pathway that their identifiers have in BiGG, VMH, KEGG or MetaCyc, so a group may be only a fragment of its pathway.

- N-Acetyl-D-glucosamine 6-phosphate => N-Acetyl-D-glucosamine1-phosphate in the cytosol_0. N-Acetyl-D-glucosamine 1-phosphate 1,6-phosphomutase (EC 5.4.2.3), no gene assigned.
- N-Acetyl-D-glucosamine1-phosphate + UTP => UDP-N-acetylglucosamine + PPi in the cytosol_0. UTP:N-acetyl-alpha-D-glucosamine-1-phosphate uridylyltransferase (EC 2.7.7.23), no gene assigned.
- Phosphoenolpyruvate + UDP-N-acetylglucosamine <=> Phosphate + H+ + UDP-N-acetylglucosamine enolpyruvate in the cytosol_0. Phosphoenolpyruvate UDP N acetyl D glucosamine 1 carboxyvinyl transferase (EC 2.5.1.7), encoded by fig_6666666_927559_peg_2901.
- NADP + UDP-MurNAc <=> H+ + UDP-N-acetylglucosamine enolpyruvate + NADPH in the cytosol_0. UDP-N-acetylmuramate:NADP+ oxidoreductase (EC 1.1.1.158, 1.3.1.98), encoded by fig_6666666_927559_peg_1054.
- H2O + UDP-N-acetylglucosamine => UDP + N-Acetyl-D-mannosamine in the cytosol_0. UDP-N-acetyl-D-glucosamine 2-epimerase (EC 3.2.1.183, 5.1.3.14), encoded by fig_6666666_927559_peg_2605 or fig_6666666_927559_peg_972 or fig_6666666_927559_peg_685.
- N-Acetyl-D-glucosamine <=> N-Acetyl-D-mannosamine in the cytosol_0. N acetyl D glucosamine 2 epimerase (EC 2.7.1.59, 5.1.3.8), encoded by fig_6666666_927559_peg_4501.
- Neu5Ac <=> N-Acetyl-D-mannosamine + Pyruvate in the cytosol_0. N Acetylneuraminate pyruvate lyase N acetyl D mannosamine forming (EC 2.7.1.59, 4.1.3.3, 4.2.1.66), encoded by fig_6666666_927559_peg_4500 or fig_6666666_927559_peg_2789.
- UDP-N-acetylglucosamine <=> UDP-N-acetyl-D-mannosamine in the cytosol_0. UDP-N-acetyl-D-glucosamine 2-epimerase (EC 5.1.3.14), encoded by fig_6666666_927559_peg_2605 or fig_6666666_927559_peg_972 or fig_6666666_927559_peg_685.
- UDP-N-acetyl-D-mannosamine + H2O + 2 NAD <=> UDP-N-acetyl-D-mannosaminouronate + 3 H+ + 2 NADH in the cytosol_0. UDP-N-acetyl-D-mannosamine:NAD+ 1-oxidoreductase (EC 1.1.1.-, 1.1.1.336), encoded by fig_6666666_927559_peg_2614 or fig_6666666_927559_peg_692.
- UDP-N-acetylglucosamine <=> UDP-N-acetyl-D-galactosamine in the cytosol_0. UDP-N-acetyl-D-glucosamine 4-epimerase (EC 5.1.3.2, 5.1.3.7), encoded by fig_6666666_927559_peg_1378 or fig_6666666_927559_peg_2232 or fig_6666666_927559_peg_496.
- ATP + L-Arabinose <=> beta-L-Arabinose 1-phosphate + ADP in the cytosol_0. ATP:L-arabinose 1-phosphotransferase (EC 2.7.1.46), encoded by fig_6666666_927559_peg_2178.
- D-Glucosamine1-phosphate <=> D-Glucosamine phosphate in the cytosol_0. D-Glucosamine 1-phosphate 1,6-phosphomutase (EC 5.4.2.10), encoded by fig_6666666_927559_peg_2661.
- H2O + D-Glucosamine phosphate => NH3 + D-fructose-6-phosphate in the cytosol_0. D glucosamine 6 phosphate aminohydrolase ketol isomerizing (EC 3.5.99.6), encoded by fig_6666666_927559_peg_2821 or fig_6666666_927559_peg_3726.
- H2O + N-Acetyl-D-glucosamine 6-phosphate <=> D-Glucosamine phosphate + Acetate in the cytosol_0. N-Acetyl-D-glucosamine-6-phosphate amidohydrolase (EC 3.5.1.25), encoded by fig_6666666_927559_peg_2832 or fig_6666666_927559_peg_2833.
- H2O + Chitobiose <=> 2 N-Acetyl-beta-D-glucosamine in the cytosol_0. Reaction Added from: gene association: original name:chitobiose N-acetylglucosaminohydrolase added from:Bacteroides_SEED_model (EC 3.2.1.52), no gene assigned.
- UDP-glucose <=> H2O + UDP-4-oxo-6-deoxy-D-glucose in the cytosol_0. UDP glucose 4 6 hydro lyase UDP 4 dehydro 6 deoxy D glucose forming (EC 4.2.1.76), encoded by fig_6666666_927559_peg_151.
- H2O + Chitobiose => 2 N-Acetyl-D-glucosamine in the cytosol_0. chitobiose N acetylglucosaminohydrolase (EC 3.2.1.52), encoded by fig_6666666_927559_peg_3346.
- UTP + alpha-D-Xylose 1-phosphate <=> UDP-xylose + PPi in the cytosol_0. UTP:alpha-D-xylose-1-phosphate uridylyltransferase (EC 2.7.7.11), encoded by fig_6666666_927559_peg_2351.
- CDP-glucose => CDP-4-dehydro-6-deoxy-D-glucose + H2O in the cytosol_0. CDPglucose 4,6-hydro-lyase (EC 4.2.1.45), encoded by fig_6666666_927559_peg_3700.
- CDPparatose <=> CDPtyvelose in the cytosol_0. CDP-3,6-dideoxy-D-glucose 2-epimerase (EC 5.1.3.10), encoded by fig_6666666_927559_peg_2605 or fig_6666666_927559_peg_972 or fig_6666666_927559_peg_685.